# Cardiolipin Biosynthesis CL(18:2(9Z,11Z)/18:2(9Z,11Z)/18:2(9Z,12Z)/18:2(9Z,11Z)) (SMP0216545, PW218238)

Organism: Homo sapiens
Category: Metabolite Pathway / Metabolic

## Summary
Cardiolipin (CL) is an important component of the inner mitochondrial membrane where it constitutes about 20% of the total lipid composition. It is essential for the optimal function of numerous enzymes that are involved in mitochondrial energy metabolism (Wikipedia). Cardiolipin biosynthesis occurs mainly in the mitochondria, but there also exists an alternative synthesis route for CDP-diacylglycerol that takes place in the endoplasmic reticulum. This second route may supplement this pathway. All membrane-localized enzymes are coloured dark green in the image. First, dihydroxyacetone phosphate (or glycerone phosphate) from glycolysis is used by the cytosolic enzyme glycerol-3-phosphate dehydrogenase [NAD(+)] to synthesize sn-glycerol 3-phosphate. Second, the mitochondrial outer membrane enzyme glycerol-3-phosphate acyltransferase esterifies an acyl-group to the sn-1 position of sn-glycerol 3-phosphate to form 1-acyl-sn-glycerol 3-phosphate (lysophosphatidic acid or LPA). Third, the enzyme 1-acyl-sn-glycerol-3-phosphate acyltransferase converts LPA into phosphatidic acid (PA or 1,2-diacyl-sn-glycerol 3-phosphate) by esterifying an acyl-group to the sn-2 position of the glycerol backbone. PA is then transferred to the inner mitochondrial membrane to continue cardiolipin synthesis. Fourth, magnesium-dependent phosphatidate cytidylyltransferase catalyzes the conversion of PA into CDP-diacylglycerol. Fifth, CDP-diacylglycerol--glycerol-3-phosphate 3-phosphatidyltransferase synthesizes phosphatidylglycerophosphate (PGP). Sixth, phosphatidylglycerophosphatase and protein-tyrosine phosphatase dephosphorylates PGP to form phosphatidylglycerol (PG). Last, cardiolipin synthase catalyzes the synthesis of cardiolipin by transferring a phosphatidyl group from a second CDP-diacylglycerol to PG. It requires a divalent metal cation cofactor.

## Proteins
Glycerol-3-phosphate dehydrogenase [NAD(+)], cytoplasmic (GPD1, P21695); 1-Acyl-sn-glycerol-3-phosphate acyltransferase epsilon (AGPAT5, Q9NUQ2); Phosphatidate cytidylyltransferase 2 (CDS2, O95674); CDP-diacylglycerol--glycerol-3-phosphate 3-phosphatidyltransferase, mitochondrial (PGS1, Q32NB8); Phosphatidylglycerophosphatase and protein-tyrosine phosphatase 1 (PTPMT1, Q8WUK0); Cardiolipin synthase (CRLS1, Q9UJA2); Glycerol-3-phosphate acyltransferase

## Genes in the diagram
GPAM

## Metabolites
(9Z,11Z)-Octadecadienoyl-CoA; CDP-DG(18:2(9Z,11Z)/18:2(9Z,11Z)); Coenzyme A; Cytidine monophosphate; Cytidine triphosphate; Dihydroxyacetone phosphate; Glycerol 3-phosphate; Hydrogen Ion; NAD; NADH; PG(16:0/16:0); Phosphate; Pyrophosphate; Water

## Reactions among these elements
1. Dihydroxyacetone phosphate + NADH => Glycerol 3-phosphate + NAD; catalyst: Glycerol-3-phosphate dehydrogenase [NAD(+)], cytoplasmic (GPD1)

## References
PMID 16678169, PMID 21173190, PMID 22409430, PMID 16460752, PMID 24549054, PMID 7772607, PMID 14702039, PMID 17974005